Achromobacter xylosoxidans GCA_001815425.1 (cristalzucsd/Achromobacter_xylosoxidans): genome-scale metabolic model of Achromobacter xylosoxidans
File GCA_001815425.mat in the GitHub repository cristalzucsd/Achromobacter_xylosoxidans.

The model has 2110 reactions, 1766 metabolites and 1132 genes. Metabolites by compartment: cytoplasm 1014, periplasm 390, extracellular 362.
The model file names no subsystems; reactions are grouped by the subsystem or pathway that their identifiers have in BiGG, VMH, KEGG or MetaCyc, so a group may be only a fragment of its pathway.

Subsystems (reactions, genes):
- Exchange and demand reactions: 356, 0
- Transport, Inner Membrane: 250, 180
- Cofactor and Prosthetic Group Biosynthesis: 190, 155
- Alternate Carbon Metabolism: 169, 151
- Glycerophospholipid metabolism: 159, 30
- Nucleotide Salvage Pathway: 124, 58
- Cell Envelope Biosynthesis: 112, 63
- Transport, Outer Membrane Porin: 92, 38
- Inorganic Ion Transport and Metabolism: 78, 55
- Membrane Lipid Metabolism: 43, 39
- Lipopolysaccharide Biosynthesis / Recycling: 41, 34
- Transport: 40, 3
- Arginine and proline metabolism: 35, 32
- Murein Recycling: 32, 25
- Oxidative Phosphorylation: 28, 71
- Purine and Pyrimidine Biosynthesis: 27, 20
- Transport, Outer Membrane: 27, 13
- Tyrosine, Tryptophan, and Phenylalanine Metabolism: 22, 39
- Glycolysis / Gluconeogenesis: 19, 23
- Threonine and Lysine Metabolism: 19, 23
- Reactions with no subsystem: 19, 9
- Glycine and Serine Metabolism: 18, 31
- Methionine Metabolism: 18, 20
- Nitrogen metabolism: 17, 18
- Valine, leucine, and isoleucine metabolism: 16, 21
- Histidine metabolism: 14, 18
- Murein Biosynthesis: 14, 11
- Cysteine Metabolism: 13, 31
- Citric Acid Cycle: 11, 23
- Pentose phosphate pathway: 11, 11
- Pyruvate metabolism: 10, 12
- Alanine and Aspartate Metabolism: 9, 8
- Anaplerotic Reactions: 8, 10
- Folate Metabolism: 8, 18
- Metabolite Repair: 8, 2
- Methylglyoxal Metabolism: 6, 8
- Glutamate metabolism: 6, 12
- Intracellular demand: 6, 0
- Glyoxylate Metabolism: 5, 5
- Tyrosine metabolism: 4, 4
- Amino Acid Metabolism: 4, 0
- Valine, leucine and isoleucine degradation: 3, 7
- ROS Detoxification: 2, 6
- Alternate Carbon: 2, 1
- Biomass and maintenance functions: 2, 2
- Butanoate metabolism: 1, 2
- Nucleotides and nucleic acids: 1, 1
- Sulfite metabolism: 1, 2
- Other Amino Acid Metabolism: 1, 3
- Selenoamino acid metabolism: 1, 1
- Cofactor and Prosthetic Group Metabolism: 1, 7
- Iron uptake and metabolism: 1, 1
- Benzoate degradation: 1, 9
- Glutathione metabolism: 1, 1
- Terpenoid backbone biosynthesis: 1, 1
- Glycine, serine and threonine metabolism: 1, 1
- Alternate Carbon and Nitrogen source, Amines and Polyamines Metabolism: 1, 1
- Riboflavin metabolism: 1, 1

Biomass reaction E. coli biomass objective function (iML1515) - core - with 75.37 GAM estimate: 0.000714625 10-Formyltetrahydrofolate [cytoplasm] + 0.000714625 Pyridoxal 5'-phosphate [cytoplasm] + 0.000492846 Two disacharide linked murein units, tripeptide crosslinked tetrapeptide (A2pm->D-ala) (middle of chain) [periplasm] + 0.192098 L-Threonine [cytoplasm] + 0.000714625 Reduced glutathione [cytoplasm] + 0.000714625 Thiamine diphosphate [cytoplasm] + 0.000255337 Nickel [cytoplasm] + 0.000546247 Manganese [cytoplasm] + 2.24322e-05 Molybdopterin guanine dinucleotide [cytoplasm] + 0.000714625 Siroheme [cytoplasm] + 0.279582 L-Serine [cytoplasm] + 0.176177 CTP [cytoplasm] + 0.000894083 Acetyl-CoA [cytoplasm] + 0.237993 L-Arginine [cytoplasm] + 0.315858 L-Aspartate [cytoplasm] + 0.00109567 Two linked disacharide tripeptide murein units (uncrosslinked, middle of chain) [periplasm] + 0.000714625 5-Methyltetrahydrofolate [cytoplasm] + 0.00586762 Nicotinamide adenine dinucleotide [cytoplasm] + 0.00685773 Magnesium [cytoplasm] + 0.438244 L-Methionine [cytoplasm] + 0.010287 Ammonium [cytoplasm] + 0.000714625 Chorismate [cytoplasm] + 0.000269566 Zinc [cytoplasm] + 0.000714625 Ubiquinol-8 [cytoplasm] + 0.550902 L-Tyrosine [cytoplasm] + 0.0116256 L-Cysteine [cytoplasm] + 0.000714625 S-Adenosyl-L-methionine [cytoplasm] + 0.280834 L-Tryptophan [cytoplasm] + 0.111063 L-Lysine [cytoplasm] + 75.4606 ATP [cytoplasm] + 0.000714625 5,6,7,8-Tetrahydrofolate [cytoplasm] + 0.0197853 DTTP [cytoplasm] + 0.126409 Phosphatidylethanolamine (dihexadecanoyl, n-C16:0) [periplasm] + 0.0303372 Phosphatidylglycerol (dihexadecanoyl, n-C16:0) [periplasm] + 0.302691 Glycogen [cytoplasm] + 0.0417704 DCTP [cytoplasm] + 0.00842653 Cardiolipin (tetrahexadecanoyl, n-C16:0) [periplasm] + 0.000282021 Cardiolipin (tetraoctadec-11-enoyl, n-C18:1) [periplasm] + 0.00423127 Phosphatidylethanolamine (dioctadec-11-enoyl, n-C18:1) [periplasm] + 1.97629e-05 Co2+ [cytoplasm] + 0.0834495 UTP [cytoplasm] + 0.154303 Potassium [cytoplasm] + 0.00530832 Fe2+ [cytoplasm] + 0.0197611 DATP [cytoplasm] + 0.00143246 Nicotinamide adenine dinucleotide phosphate [cytoplasm] + 0.169985 L-Glutamate [cytoplasm] + 0.385286 L-Isoleucine [cytoplasm] + 0.000714625 Heme O [cytoplasm] + 0.00438347 Two linked disacharide tetrapeptide murein units (uncrosslinked, middle of chain) [periplasm] + 0.0839953 L-Glutamine [cytoplasm] + 0.00101551 Phosphatidylglycerol (dioctadec-11-enoyl, n-C18:1) [periplasm] + 0.00617235 Iron (Fe3+) [cytoplasm] + 2.24322e-05 Molybdopterin cytosine dinucleotide [cytoplasm] + 0.166992 L-Alanine [cytoplasm] + 0.537977 L-Phenylalanine [cytoplasm] + 0.000714625 5,10-Methylenetetrahydrofolate [cytoplasm] + 0.000560476 Copper [cytoplasm] + 0.000176253 Undecaprenyl diphosphate [cytoplasm] + 0.0152015 KDO(2)-lipid IV(A) [extracellular] + 70.457 H2O [cytoplasm] + 0.00411464 Calcium [cytoplasm] + 0.0813022 Glycine [cytoplasm] + 9.93425e-05 Malonyl CoA [cytoplasm] + 0.00443805 Two disacharide linked murein units, tetrapeptide corsslinked tetrapeptide (A2pm->D-ala) (middle of chain) [periplasm] + 0.00411464 Chloride [cytoplasm] + 0.00802618 Phosphatidylethanolamine (dihexadec-9enoyl, n-C16:1) [periplasm] + 0.00822014 L-Histidine [cytoplasm] + 2.05534e-05 [2Fe-2S] iron-sulfur cluster [cytoplasm] + 0.000714625 Riboflavin [cytoplasm] + 0.00192628 Phosphatidylglycerol (dihexadec-9-enoyl, n-C16:1) [periplasm] + 0.00342926 Sulfate [cytoplasm] + 0.106617 Putrescine [cytoplasm] + 0.17603 GTP [cytoplasm] + 6.4092e-06 Biotin [cytoplasm] + 0.000714625 Protoheme [cytoplasm] + 0.00107354 Nicotinamide adenine dinucleotide phosphate - reduced [cytoplasm] + 0.241178 L-Valine [cytoplasm] + 0.319096 L-Proline [cytoplasm] + 5.53361e-06 Molybdate [cytoplasm] + 0.000205534 [4Fe-4S] iron-sulfur cluster [cytoplasm] + 0.000144207 Nicotinamide adenine dinucleotide - reduced [cytoplasm] + 0.00184585 Coenzyme A [cytoplasm] + 0.192098 L-Asparagine [cytoplasm] + 0.315858 L-Leucine [cytoplasm] + 0.00054824 Three disacharide linked murein units (tetrapeptide crosslinked tetrapeptide (A2pm->D-ala) & tetrapeptide corsslinked tetrapeptide (A2pm->D-ala)) (middle of chain) [periplasm] + 0.0417354 DGTP [cytoplasm] + 0.000714625 Flavin adenine dinucleotide oxidized [cytoplasm] + 0.000314051 Succinyl-CoA [cytoplasm] + 0.000535079 Cardiolipin (tetrahexadec-9-enoyl, n-C16:1) [periplasm] => 75.3772 H+ [cytoplasm] + 75.3772 ADP [cytoplasm] + 75.3741 Phosphate [cytoplasm] + 0.642056 Diphosphate [cytoplasm]

Biomass reaction E. coli biomass objective function (iML1515) - WT - with 75.37 GAM estimate: 0.000223 10-Formyltetrahydrofolate [cytoplasm] + 0.000223 Pyridoxal 5'-phosphate [cytoplasm] + 0.000605 Two disacharide linked murein units, tripeptide crosslinked tetrapeptide (A2pm->D-ala) (middle of chain) [periplasm] + 0.246506 L-Threonine [cytoplasm] + 0.000223 Adenosylcobalamin [cytoplasm] + 0.000223 Reduced glutathione [cytoplasm] + 0.000223 Thiamine diphosphate [cytoplasm] + 0.000307 Nickel [cytoplasm] + 0.000658 Manganese [cytoplasm] + 7e-06 Molybdopterin guanine dinucleotide [cytoplasm] + 0.000223 Siroheme [cytoplasm] + 0.209684 L-Serine [cytoplasm] + 0.129799 CTP [cytoplasm] + 0.000279 Acetyl-CoA [cytoplasm] + 0.28742 L-Arginine [cytoplasm] + 0.234232 L-Aspartate [cytoplasm] + 0.001345 Two linked disacharide tripeptide murein units (uncrosslinked, middle of chain) [periplasm] + 0.000223 5-Methyltetrahydrofolate [cytoplasm] + 0.001787 Nicotinamide adenine dinucleotide [cytoplasm] + 0.008253 Magnesium [cytoplasm] + 0.149336 L-Methionine [cytoplasm] + 0.012379 Ammonium [cytoplasm] + 0.000223 Chorismate [cytoplasm] + 0.000324 Zinc [cytoplasm] + 0.000223 Ubiquinol-8 [cytoplasm] + 0.133993 L-Tyrosine [cytoplasm] + 0.088988 L-Cysteine [cytoplasm] + 0.000223 S-Adenosyl-L-methionine [cytoplasm] + 0.055234 L-Tryptophan [cytoplasm] + 0.333448 L-Lysine [cytoplasm] + 75.5522 ATP [cytoplasm] + 0.000223 5,6,7,8-Tetrahydrofolate [cytoplasm] + 0.024805 DTTP [cytoplasm] + 0.044164 Phosphatidylethanolamine (dihexadecanoyl, n-C16:0) [periplasm] + 0.010599 Phosphatidylglycerol (dihexadecanoyl, n-C16:0) [periplasm] + 0.154187 Glycogen [cytoplasm] + 0.025612 DCTP [cytoplasm] + 0.002944 Cardiolipin (tetrahexadecanoyl, n-C16:0) [periplasm] + 0.00118 Cardiolipin (tetraoctadec-11-enoyl, n-C18:1) [periplasm] + 0.008151 Core oligosaccharide lipid A [extracellular] + 0.017704 Phosphatidylethanolamine (dioctadec-11-enoyl, n-C18:1) [periplasm] + 2.4e-05 Co2+ [cytoplasm] + 0.140101 UTP [cytoplasm] + 0.18569 Potassium [cytoplasm] + 0.006388 Fe2+ [cytoplasm] + 0.024805 DATP [cytoplasm] + 0.000112 Nicotinamide adenine dinucleotide phosphate [cytoplasm] + 0.255712 L-Glutamate [cytoplasm] + 0.006744 Spermidine [cytoplasm] + 0.282306 L-Isoleucine [cytoplasm] + 0.000223 Heme O [cytoplasm] + 0.005381 Two linked disacharide tetrapeptide murein units (uncrosslinked, middle of chain) [periplasm] + 0.255712 L-Glutamine [cytoplasm] + 0.004249 Phosphatidylglycerol (dioctadec-11-enoyl, n-C18:1) [periplasm] + 0.007428 Iron (Fe3+) [cytoplasm] + 7e-06 Molybdopterin cytosine dinucleotide [cytoplasm] + 0.499149 L-Alanine [cytoplasm] + 0.180021 L-Phenylalanine [cytoplasm] + 0.000223 5,10-Methylenetetrahydrofolate [cytoplasm] + 0.000223 2-Demethylmenaquinol 8 [cytoplasm] + 0.000674 Copper [cytoplasm] + 3e-06 Lipoate (protein bound) [cytoplasm] + 5.5e-05 Undecaprenyl diphosphate [cytoplasm] + 70.0288 H2O [cytoplasm] + 0.004952 Calcium [cytoplasm] + 0.595297 Glycine [cytoplasm] + 3.1e-05 Malonyl CoA [cytoplasm] + 0.005448 Two disacharide linked murein units, tetrapeptide corsslinked tetrapeptide (A2pm->D-ala) (middle of chain) [periplasm] + 0.000223 Menaquinol 8 [cytoplasm] + 0.004952 Chloride [cytoplasm] + 0.03435 Phosphatidylethanolamine (dihexadec-9enoyl, n-C16:1) [periplasm] + 0.092056 L-Histidine [cytoplasm] + 2.5e-05 [2Fe-2S] iron-sulfur cluster [cytoplasm] + 0.000223 Riboflavin [cytoplasm] + 0.008244 Phosphatidylglycerol (dihexadec-9-enoyl, n-C16:1) [periplasm] + 0.004126 Sulfate [cytoplasm] + 0.03327 Putrescine [cytoplasm] + 0.209121 GTP [cytoplasm] + 2e-06 Biotin [cytoplasm] + 0.000223 Protoheme [cytoplasm] + 0.000335 Nicotinamide adenine dinucleotide phosphate - reduced [cytoplasm] + 0.411184 L-Valine [cytoplasm] + 0.214798 L-Proline [cytoplasm] + 7e-06 Molybdate [cytoplasm] + 0.000248 [4Fe-4S] iron-sulfur cluster [cytoplasm] + 4.5e-05 Nicotinamide adenine dinucleotide - reduced [cytoplasm] + 0.000168 Coenzyme A [cytoplasm] + 0.234232 L-Asparagine [cytoplasm] + 0.437778 L-Leucine [cytoplasm] + 0.000223 Enterochelin [cytoplasm] + 0.000673 Three disacharide linked murein units (tetrapeptide crosslinked tetrapeptide (A2pm->D-ala) & tetrapeptide corsslinked tetrapeptide (A2pm->D-ala)) (middle of chain) [periplasm] + 0.025612 DGTP [cytoplasm] + 0.000223 Flavin adenine dinucleotide oxidized [cytoplasm] + 9.8e-05 Succinyl-CoA [cytoplasm] + 0.00229 Cardiolipin (tetrahexadec-9-enoyl, n-C16:1) [periplasm] => 75.3772 H+ [cytoplasm] + 75.3772 ADP [cytoplasm] + 75.3732 Phosphate [cytoplasm] + 0.749831 Diphosphate [cytoplasm]